Terpenoid backbone biosynthesis in Bacteroidales nov ERR2221200
Subsystem of AGORA2 Bacteroidales nov ERR2221200, a genome-scale metabolic model of Bacteroidales nov ERR2221200, version 2.01. It holds 13 reactions and 7 genes.

1. 1-deoxy-D-xylulose 5-phosphate synthase (DXPS), EC 4.1.3.37
   Glyceraldehyde 3-phosphate + H+ + Pyruvate → CO2 + 1-deoxy-D-xylulose 5-phosphate  (cytosol)
   Genes: ERR2221200.contigs.RAST.CDS.2226

2. 1-deoxy-D-xylulose reductoisomerase, reversible (DXPRIr), EC 1.1.1.267
   1-deoxy-D-xylulose 5-phosphate + H+ + NADPH ⇌ 2-C-methyl-D-erythritol 4-phosphate + NADP+  (cytosol)
   Genes: ERR2221200.contigs.RAST.CDS.2715

3. 2-C-methyl-D-erythritol 4-phosphate cytidylyltransferase (MEPCT), EC 2.7.7.60
   2-C-methyl-D-erythritol 4-phosphate + CTP + H+ → 4-(cytidine 5-diphospho)-2-C-methyl-D-erythritol + Diphosphate  (cytosol)
   Genes: ERR2221200.contigs.RAST.CDS.580

4. 4-(cytidine 5-diphospho)-2-C-methyl-D-erythritol kinase (CDPMEK), EC 2.7.1.148
   4-(cytidine 5-diphospho)-2-C-methyl-D-erythritol + ATP → 2-phospho-4-(cytidine 5-diphospho)-2-C-methyl-D-erythritol + ADP + H+  (cytosol)
   Genes: ERR2221200.contigs.RAST.CDS.1923

5. 2-C-methyl-D-erythritol 2,4-cyclodiphosphate synthase (MECDPS), EC 4.6.1.12
   2-phospho-4-(cytidine 5-diphospho)-2-C-methyl-D-erythritol → 2-C-methyl-D-erythritol 2,4-cyclodiphosphate + CMP  (cytosol)
   Genes: ERR2221200.contigs.RAST.CDS.139

6. 2C-methyl-D-erythritol 2,4 cyclodiphosphate dehydratase (MECDPDH2), EC 1.17.7.1
   2-C-methyl-D-erythritol 2,4-cyclodiphosphate + NADH → 1-hydroxy-2-methyl-2-(E)-butenyl 4-diphosphate + H2O + NAD+  (cytosol)
   Genes: ERR2221200.contigs.RAST.CDS.619

7. 1-hydroxy-2-methyl-2-(E)-butenyl 4-diphosphate reductase (dmpp) (DMPPS), EC 1.17.1.2
   1-hydroxy-2-methyl-2-(E)-butenyl 4-diphosphate + H+ + NADH → Dimethylallyl diphosphate + H2O + NAD+  (cytosol)
   Genes: ERR2221200.contigs.RAST.CDS.103

8. 4-hydroxy-3-methylbut-2-enyl diphosphate reductase (NADP), reversible (DMPPS2r), EC 1.17.1.2
   1-hydroxy-2-methyl-2-(E)-butenyl 4-diphosphate + H+ + NADPH ⇌ Dimethylallyl diphosphate + H2O + NADP+  (cytosol)
   Genes: ERR2221200.contigs.RAST.CDS.103

9. 1-hydroxy-2-methyl-2-(E)-butenyl 4-diphosphate reductase (ipdp) (IPDPS), EC 1.17.1.2
   1-hydroxy-2-methyl-2-(E)-butenyl 4-diphosphate + H+ + NADH → H2O + Isopentenyl diphosphate + NAD+  (cytosol)
   Genes: ERR2221200.contigs.RAST.CDS.103

10. all-trans-Heptaprenyltransferase (HETT), EC 2.5.1.90
   all-trans-Heptaprenyl diphosphate + Isopentenyl diphosphate → all-trans-Octaprenyl diphosphate + Diphosphate  (cytosol)

11. trans-hexaprenyltranstransferase (HEXTT), EC 2.5.1.30
   all-trans-Hexaprenyl diphosphate + Isopentenyl diphosphate → all-trans-Heptaprenyl diphosphate + Diphosphate  (cytosol)

12. Hexaprenyl-pyrophosphate-synthase (IPFPHS), EC 2.5.1.83
   Farnesyl diphosphate + 3 Isopentenyl diphosphate → all-trans-Hexaprenyl diphosphate + 3 Diphosphate  (cytosol)

13. isopentenyl-diphosphateNAD(P)+ oxidoreductase (IPDPS2), EC 1.17.1.2
   1-hydroxy-2-methyl-2-(E)-butenyl 4-diphosphate + H+ + NADPH → H2O + Isopentenyl diphosphate + NADP+  (cytosol)
   Genes: ERR2221200.contigs.RAST.CDS.103

Genes: ERR2221200.contigs.RAST.CDS.1923, ERR2221200.contigs.RAST.CDS.103, ERR2221200.contigs.RAST.CDS.2715, ERR2221200.contigs.RAST.CDS.2226, ERR2221200.contigs.RAST.CDS.619, ERR2221200.contigs.RAST.CDS.139, ERR2221200.contigs.RAST.CDS.580